filtered-Reactions.tbl (DriesClose/Validation-PaRMMoSaHN): phosphatidylcholine biosynthesis IV
Organism: an organism or community that the file does not name
3 reactions and 1 gene.

reaction | equation | compartment | EC | gene rule | PMID
S-Adenosyl-L-methionine:ethanolamine-phosphate N-methyltransferase | S-Adenosyl-L-methionine + Phosphoethanolamine <=> H+ + S-Adenosyl-homocysteine + N-Methylethanolamine phosphate | cytosol | 2.1.1.103 | MAHDIM_05710 | -
S-Adenosyl-L-methionine:phosphodimethylethanolamine N-methyltransferase | H+ + S-Adenosyl-homocysteine + Phosphocholine => S-Adenosyl-L-methionine + Phosphodimethylethanolamine | cytosol | 2.1.1.103 | MAHDIM_05710 | -
S-Adenosyl-L-methionine:methylethanolamine phosphate N-methyltransferase | S-Adenosyl-L-methionine + N-Methylethanolamine phosphate => H+ + S-Adenosyl-homocysteine + Phosphodimethylethanolamine | cytosol | 2.1.1.103 | MAHDIM_05710 | -